One subsystem of KBase model GCF_001553935.1, a genome-scale metabolic model of Actinomyces oris: 15 reactions and 9 genes.
The model file names no subsystems; reactions are grouped by the subsystem or pathway that their identifiers have in BiGG, VMH, KEGG or MetaCyc, so a group may be only a fragment of its pathway.

1. L-Tyrosine:2-oxoglutarate aminotransferase, EC 2.6.1.1, 2.6.1.5, 2.6.1.57
   2-Oxoglutarate + L-Tyrosine ⇌ L-Glutamate + p-hydroxyphenylpyruvate  (cytosol)
   Genes: (AXE84_RS02305 and AXE84_RS10330) or (AXE84_RS04380 and AXE84_RS09755)

2. Chorismate hydroxymutase, EC 5.4.4.2, 5.4.99.6
   Chorismate ⇌ Isochorismate  (cytosol)
   Genes: AXE84_RS07400 or AXE84_RS07400

3. 2-succinyl-5-enolpyruvyl-6-hydroxy-3-cyclohexene-1-carboxylate synthase, EC 2.2.1.9
   2-Oxoglutarate + H+ + Isochorismate → CO2 + 2-Succinyl-5-enolpyruvyl-6-hydroxy-3-cyclohexene-1-carboxylate  (cytosol)
   Genes: AXE84_RS07390

4. 2-succinyl-6-hydroxy-2,4-cyclohexadiene-1-carboxylate synthase, EC 4.2.99.20
   2-Succinyl-5-enolpyruvyl-6-hydroxy-3-cyclohexene-1-carboxylate → Pyruvate + SHCHC  (cytosol)

5. (1R,6R)-6-hydroxy-2-succinylcyclohexa-2,4-diene-1-carboxylate hydrolyase (2-succinylbenzoate-forming), EC 4.2.1.113
   SHCHC → H2O + Succinylbenzoate  (cytosol)
   Genes: AXE84_RS07385

6. O-Succinylbenzoate:CoA ligase (AMP-forming), EC 6.2.1.26
   ATP + CoA + Succinylbenzoate → PPi + AMP + H+ + Succinylbenzoyl-CoA  (cytosol)
   Genes: AXE84_RS07245

7. O-Succinylbenzoyl-CoA 1,4-dihydroxy-2-naphthoate-lyase, EC 4.1.3.36
   Succinylbenzoyl-CoA → CoA + 1-4-Dihydroxy-2-naphthoate  (cytosol)
   Genes: AXE84_RS07290

8. 4-(2-carboxyphenyl)-4-oxobutanoyl-CoA dehydratase (cyclizing), EC 4.1.3.36
   H+ + Succinylbenzoyl-CoA → H2O + 1,4-Dihydroxy-2-naphthoyl-CoA  (cytosol)
   Genes: AXE84_RS07290

9. rxn03397_c0, EC 2.1.1.201
   S-Adenosyl-L-methionine + 2-Octaprenyl-6-methoxy-1,4-benzoquinone → S-Adenosyl-homocysteine + H+ + 2-Octaprenyl-3-methyl-6-methoxy-1,4-benzoquinone  (cytosol)

10. 2-Octaprenyl-3-methyl-6-methoxy-1,4-benzoquinone ,NADPH2:oxygen oxidoreductase, EC 1.14.13.-
   NADPH + O2 + H+ + 2-Octaprenyl-3-methyl-6-methoxy-1,4-benzoquinone → H2O + NADP + 2-Octaprenyl-3-methyl-5-hydroxy-6-methoxy-1,4-benzoquinone  (cytosol)

11. 3-demethylubiquinone-9 3-o-methyltransferase, EC 2.1.1.64
   S-Adenosyl-L-methionine + 2-Octaprenyl-3-methyl-5-hydroxy-6-methoxy-1,4-benzoquinone → S-Adenosyl-homocysteine + H+ + Ubiquinone-8  (cytosol)

12. chorismate pyruvate-lyase (4-hydroxybenzoate-forming), EC 4.1.3.40
   Chorismate → Pyruvate + 4-Hydroxybenzoate  (cytosol)

13. all-trans-octaprenyl-diphosphate:4-hydroxybenzoate 3-octaprenyltransferase, EC 2.5.1.-, 2.5.1.39
   4-Hydroxybenzoate + Farnesylfarnesylgeraniol → PPi + H+ + 3-Octaprenyl-4-hydroxybenzoate  (cytosol)

14. 3-octaprenyl-4-hydroxybenzoate carboxy-lyase, EC 4.1.1.-
   H+ + 3-Octaprenyl-4-hydroxybenzoate → CO2 + 2-Octaprenylphenol  (cytosol)

15. S-adenosyl-L-methionine:3-(all-trans-octaprenyl)benzene-1,2-diol 2-O-methyltransferase, EC 2.1.1.222
   S-Adenosyl-L-methionine + 2-Octaprenyl-6-hydroxyphenol → S-Adenosyl-homocysteine + H+ + 2-Octaprenyl-6-methoxyphenol  (cytosol)

Subsystem: Ubiquinone and other terpenoid-quinone biosynthesis